One subsystem of SRR9220590.asm1 (Gibbons-Lab/2021_microbiome_course_data), a genome-scale metabolic model of an organism or community that the file does not name: 121 reactions and 99 genes.
The model file names no subsystems; reactions are grouped by the subsystem or pathway that their identifiers have in BiGG, VMH, KEGG or MetaCyc, so a group may be only a fragment of its pathway.

- Adenosyl cobinamide + ATP -> Adenosyl cobinamide phosphate + ADP + H+ in the cytosol. Adenosyl cobinamide kinase (EC 2.7.1.156), encoded by k141_42_73 or k141_42_75.
- 2-Demethylmenaquinone 8 + S-Adenosyl-L-methionine -> S-Adenosyl-L-homocysteine + H+ + Menaquinone 8 in the cytosol. S-adenosylmethione:2-demethylmenaquinone methyltransferase, encoded by k141_86_54.
- L-Aspartate + Menaquinone 8 -> H+ + Iminoaspartate + Menaquinol 8 in the cytosol. L-aspartate oxidase, encoded by k141_42_108.
- Dihydroxyacetone phosphate + Iminoaspartate -> 2 H2O + Phosphate + Quinolinate in the cytosol. Quinolinate synthase (EC 2.5.1.72), encoded by k141_31_44.
- 2 H+ + 5-Phospho-alpha-D-ribose 1-diphosphate + Quinolinate -> CO2 + Nicotinate D-ribonucleotide + Diphosphate in the cytosol. Nicotinate-nucleotide diphosphorylase (carboxylating) (EC 2.4.2.19), encoded by k141_42_107.
- 5-amino-1-(5-phospho-D-ribosyl)imidazole + H2O + NAD+ -> 4-Amino-2-methyl-5-phosphomethylpyrimidine + 2 Formate + 3 H+ + NADH in the cytosol. 4-amino-2-methyl-5-phosphomethylpyrimidine synthetase, encoded by k141_67_1.
- 4-Amino-2-methyl-5-phosphomethylpyrimidine + ATP -> 2-Methyl-4-amino-5-hydroxymethylpyrimidine diphosphate + ADP in the cytosol. Phosphomethylpyrimidine kinase (EC 2.7.4.7), encoded by k141_22_1 or k141_63_78.
- 2-Methyl-4-amino-5-hydroxymethylpyrimidine diphosphate + 4-Methyl-5-(2-phosphoethyl)-thiazole + H+ -> Diphosphate + Thiamin monophosphate in the cytosol. Thiamine-phosphate diphosphorylase (EC 2.5.1.3), encoded by k141_22_1 or k141_22_2 or k141_68_25.
- ATP + Thiamin monophosphate -> ADP + Thiamine diphosphate in the cytosol. Thiamine-phosphate kinase (EC 2.7.4.16), no gene assigned.
- H2O + Thiamine diphosphate -> H+ + Phosphate + Thiamin monophosphate in the cytosol. Thiamin pyrophosphatase (EC 3.6.1.-, 3.6.1.15), encoded by k141_4_133.
- L-Aspartate + H+ -> Beta-Alanine + CO2 in the cytosol. Aspartate 1-decarboxylase (EC 4.1.1.11, 4.1.1.15), encoded by k141_21_6.
- Beta-Alanine + ATP + (R)-Pantoate -> AMP + H+ + (R)-Pantothenate + Diphosphate in the cytosol. Pantothenate synthase (EC 6.3.2.1), encoded by k141_21_7.
- ATP + (R)-Pantothenate -> D-4'-Phosphopantothenate + ADP + H+ in the cytosol. Pantothenate kinase (EC 2.7.1.33), encoded by k141_103_322.
- D-4'-Phosphopantothenate + CTP + L-Cysteine -> N-((R)-4-Phosphopantothenoyl)-L-cysteine + CMP + H+ + Diphosphate in the cytosol. Phosphopantothenate-cysteine ligase (EC 6.3.2.5), encoded by k141_103_112.
- N-((R)-4-Phosphopantothenoyl)-L-cysteine + H+ -> CO2 + Pantetheine 4'-phosphate in the cytosol. Phosphopantothenoylcysteine decarboxylase (EC 4.1.1.36), encoded by k141_103_112.
- ATP + H+ + Pantetheine 4'-phosphate -> Dephospho-CoA + Diphosphate in the cytosol. Pantetheine-phosphate adenylyltransferase (EC 2.7.7.3), encoded by k141_39_121.
- ATP + Dephospho-CoA -> ADP + CoA + H+ in the cytosol. Dephospho-CoA kinase (EC 2.7.1.24), encoded by k141_67_165.
- L-Aspartate + Ubiquinone-8 -> H+ + Iminoaspartate + Ubiquinol-8 in the cytosol. L-aspartate oxidase, encoded by k141_42_108.
- L-Aspartate + Fumarate -> H+ + Iminoaspartate + Succinate in the cytosol. L-aspartate oxidase (EC 1.5.99), encoded by k141_42_108.
- L-Aspartate + O2 -> Hydrogen peroxide + H+ + Iminoaspartate in the cytosol. L-aspartate oxidase (EC 1.4.3.16), encoded by k141_42_108.
- L-Cysteine + Dethiobiotin <-> L-Alanine + Biotin + 2 H+ in the cytosol. Biotin synthase (ala-L producing), encoded by k141_86_28.
- L-Alanine + Pyridoxal 5'-phosphate -> Pyridoxamine 5'-phosphate + Pyruvate in the cytosol. Alanine transaminase, encoded by k141_86_40.
- H2O + Pyridoxamine 5'-phosphate -> Phosphate + Pyridoxamine in the cytosol. Hypothetical enyme (EC 3.1.3.74), encoded by k141_103_210.
- ATP + Pyridoxamine -> ADP + H+ + Pyridoxamine 5'-phosphate in the cytosol. Pyridoxamine kinase (EC 2.7.1.35), encoded by k141_39_28 or k141_63_78.
- Glyceraldehyde 3-phosphate + H+ + Pyruvate -> CO2 + 1-deoxy-D-xylulose 5-phosphate in the cytosol. 1-deoxy-D-xylulose 5-phosphate synthase (EC 2.2.1.7), encoded by k141_103_285 or k141_39_142.
- 1-deoxy-D-xylulose 5-phosphate + H+ + NADPH -> 2-C-methyl-D-erythritol 4-phosphate + NADP+ in the cytosol. 1-deoxy-D-xylulose reductoisomerase (EC 1.1.1.267), encoded by k141_67_16.
- 2-C-methyl-D-erythritol 4-phosphate + CTP + H+ -> 4-(cytidine 5'-diphospho)-2-C-methyl-D-erythritol + Diphosphate in the cytosol. 2-C-methyl-D-erythritol 4-phosphate cytidylyltransferase (EC 2.7.7.60), encoded by k141_37_103 or k141_85_9.
- 4-(cytidine 5'-diphospho)-2-C-methyl-D-erythritol + ATP -> 2-phospho-4-(cytidine 5'-diphospho)-2-C-methyl-D-erythritol + ADP + H+ in the cytosol. 4-(cytidine 5'-diphospho)-2-C-methyl-D-erythritol kinase (EC 2.7.1.148), encoded by k141_58_12.
- 2-phospho-4-(cytidine 5'-diphospho)-2-C-methyl-D-erythritol -> 2-C-methyl-D-erythritol 2,4-cyclodiphosphate + CMP in the cytosol. 2-C-methyl-D-erythritol 2,4-cyclodiphosphate synthase (EC 4.6.1.12), encoded by k141_85_9.
- 2-C-methyl-D-erythritol 2,4-cyclodiphosphate + NADH -> 1-hydroxy-2-methyl-2-(E)-butenyl 4-diphosphate + H2O + NAD+ in the cytosol. 2C-methyl-D-erythritol 2,4 cyclodiphosphate dehydratase, encoded by k141_103_59.
- 1-hydroxy-2-methyl-2-(E)-butenyl 4-diphosphate + H+ + NADH -> Dimethylallyl diphosphate + H2O + NAD+ in the cytosol. 1-hydroxy-2-methyl-2-(E)-butenyl 4-diphosphate reductase (dmpp) (EC 1.17.1.2), encoded by k141_62_61 or k141_62_62.
- Dimethylallyl diphosphate + Isopentenyl diphosphate -> Geranyl diphosphate + Diphosphate in the cytosol. Dimethylallyltranstransferase (EC 2.5.1.1), encoded by k141_39_143.
- Geranyl diphosphate + Isopentenyl diphosphate -> Farnesyl diphosphate + Diphosphate in the cytosol. Geranyltranstransferase (EC 2.5.1.10), encoded by k141_39_143 or k141_67_14.
- Farnesyl diphosphate + 5 Isopentenyl diphosphate -> All-trans-Octaprenyl diphosphate + 5 Diphosphate in the cytosol. Octaprenyl pyrophosphate synthase (EC 2.5.1.90), encoded by k141_39_143.
- 1,4-Dihydroxy-2-naphthoate + H+ + All-trans-Octaprenyl diphosphate -> 2-Demethylmenaquinol 8 + CO2 + Diphosphate in the cytosol. 1,4-dihydroxy-2-naphthoate octaprenyltransferase (EC 2.5.1.74), no gene assigned.
- 4-Hydroxybenzoate + All-trans-Octaprenyl diphosphate -> 3-Octaprenyl-4-hydroxybenzoate + Diphosphate in the cytosol. Hydroxybenzoate octaprenyltransferase (EC 2.5.1.39), no gene assigned.
- 3-Octaprenyl-4-hydroxybenzoate + H+ -> 2-Octaprenylphenol + CO2 in the cytosol. Octaprenyl-hydroxybenzoate decarboxylase (EC 4.1.1.98), encoded by k141_64_31 or k141_64_32 or (k141_64_31 and k141_64_32).
- 2-Octaprenylphenol + 0.5 O2 -> 2-Octaprenyl-6-hydroxyphenol in the cytosol. 2-Octaprenylphenol hydroxylase, encoded by k141_59_6.
- Farnesyl diphosphate + 8 Isopentenyl diphosphate + H+ -> 8 Diphosphate + Undecaprenyl diphosphate in the cytosol. Undecaprenyl diphosphate synthase (EC 2.5.1.31), encoded by k141_67_14.
- Isopentenyl diphosphate <-> Dimethylallyl diphosphate in the cytosol. Isopentenyl-diphosphate D-isomerase (EC 5.3.3.2), encoded by k141_68_37.
- 1-hydroxy-2-methyl-2-(E)-butenyl 4-diphosphate + H+ + NADH -> H2O + Isopentenyl diphosphate + NAD+ in the cytosol. 1-hydroxy-2-methyl-2-(E)-butenyl 4-diphosphate reductase (ipdp) (EC 1.17.1.2), encoded by k141_62_61 or k141_62_62.
- 1-deoxy-D-xylulose 5-phosphate + NAD+ + O-Phospho-4-hydroxy-L-threonine -> CO2 + 2 H2O + H+ + NADH + Pyridoxine 5'-phosphate + Phosphate in the cytosol. Pyridoxine 5'-phosphate synthase, encoded by k141_50_3.
- H2O + Pyridoxine 5'-phosphate -> Phosphate + Pyridoxine in the cytosol. Pyridoxine 5-phosphate phosphatase (EC 3.1.3.74), encoded by k141_103_210 or k141_58_5.
- ATP + Pyridoxine -> ADP + H+ + Pyridoxine 5'-phosphate in the cytosol. Pyridoxine kinase (EC 2.7.1.35), encoded by k141_39_28 or k141_63_78.
- ATP + L-Cysteine + 1-deoxy-D-xylulose 5-phosphate + L-Tyrosine -> 4-Hydroxy-benzyl alcohol + 4-Methyl-5-(2-phosphoethyl)-thiazole + L-Alanine + AMP + CO2 + H2O + H+ + Diphosphate in the cytosol. Thiazole phosphate synthesis, encoded by k141_39_189 or k141_84_60 or (k141_39_189 and k141_68_23) or (k141_39_189 and k141_68_21 and k141_68_23) or (k141_42_18 and k141_68_23 and k141_68_24).
- Dethiobiotin + 2 Sulfur <-> Biotin + Hydrogen sulfide in the cytosol. Biotin synthase (EC 2.8.1.6), encoded by k141_4_48 or k141_86_28.
- S-Adenosyl-L-methionine + Dethiobiotin + Sulfur -> Biotin + 5'-Deoxyadenosine + H+ + L-Methionine in the cytosol. Biotin synthase (EC 2.8.1.6), encoded by k141_86_28.
- 5'-Deoxyadenosine + H2O -> 5'-deoxyribose + Adenine in the cytosol. 5'-deoxyadenosine nuclosidase, encoded by k141_103_192.
- D-Ribulose 5-phosphate -> 3,4-dihydroxy-2-butanone 4-phosphate + Formate in the cytosol. 3,4-Dihydroxy-2-butanone-4-phosphate synthase (EC 4.1.99.12), encoded by k141_58_272.
- 4-(1-D-Ribitylamino)-5-aminouracil + 3,4-dihydroxy-2-butanone 4-phosphate -> 6,7-Dimethyl-8-(1-D-ribityl)lumazine + 2 H2O + Phosphate in the cytosol. Riboflavin synthase (EC 2.5.1.78, 2.5.1.9), encoded by k141_58_271 or k141_58_273 or (k141_58_271 and k141_58_273).
- 2 6,7-Dimethyl-8-(1-D-ribityl)lumazine -> 4-(1-D-Ribitylamino)-5-aminouracil + Riboflavin C17H20N4O6 in the cytosol. Riboflavin synthase (EC 2.5.1.9), encoded by k141_58_271 or k141_58_273 or (k141_58_271 and k141_58_273).
- ATP + Riboflavin C17H20N4O6 -> ADP + FMN C17H19N4O9P + H+ in the cytosol. Riboflavin kinase (EC 2.7.1.26), encoded by k141_39_159.
- ATP + FMN C17H19N4O9P + H+ -> FAD + Diphosphate in the cytosol. FMN adenylyltransferase (EC 2.7.7.2), encoded by k141_39_159.
- FMN C17H19N4O9P + H+ + NADH -> Reduced FMN + NAD+ in the cytosol. FMN reductase (EC 1.5.1.-, 1.5.1.36, 1.5.1.39, 1.5.1.41, 1.5.1.42), encoded by k141_58_286 or k141_86_64.
- FMN C17H19N4O9P + H+ + NADPH -> Reduced FMN + NADP+ in the cytosol. FMN reductase (EC 1.5.1.-, 1.5.1.38, 1.5.1.39), encoded by k141_58_286.
- ATP + 1-deoxy-D-xylulose -> ADP + 1-deoxy-D-xylulose 5-phosphate + H+ in the cytosol. 1-Deoxy-D-xylulose kinase (EC 2.7.1), encoded by k141_4_164.
- D-Erythrose 4-phosphate + H2O + NAD+ <-> 4-Phospho-D-erythronate + 2 H+ + NADH in the cytosol. Erythrose 4-phosphate dehydrogenase (EC 1.2.1.72), encoded by k141_39_185.
- 4-Phospho-D-erythronate + NAD+ <-> H+ + NADH + 2-Oxo-3-hydroxy-4-phosphobutanoate in the cytosol. Erythronate 4-phosphate (4per) dehydrogenase (EC 1.1.1.290), encoded by k141_67_120.
- L-Glutamate + 2-Oxo-3-hydroxy-4-phosphobutanoate <-> 2-Oxoglutarate + O-Phospho-4-hydroxy-L-threonine in the cytosol. O-Phospho-4-hydroxy-L-threonine:2-oxoglutarate aminotransferase (EC 2.6.1.52), encoded by k141_67_119.
- H2O + O-Phospho-4-hydroxy-L-threonine -> 4-Hydroxy-L-threonine + Phosphate in the cytosol. 4-Hydroxy-L-threonine synthase (EC 4.2.3.1), encoded by k141_42_91.
- 4-Hydroxy-L-threonine + ATP -> ADP + H+ + O-Phospho-4-hydroxy-L-threonine in the cytosol. 4-Hydroxy-L-threonine kinase (EC 2.7.1), no gene assigned.
- ATP + GDP -> AMP + H+ + Guanosine 3',5'-bis(diphosphate) in the cytosol. GDP diphosphokinase (EC 2.7.6.5), encoded by k141_37_14 or k141_86_84.
- H2O + Guanosine 3',5'-bis(diphosphate) -> GDP + Diphosphate in the cytosol. Guanosine-3',5'-bis(diphosphate) 3'-diphosphatase (EC 3.1.7.2), encoded by k141_37_14 or k141_86_84.
- Oxidized glutathione + H+ + NADPH <-> 2 Reduced glutathione + NADP+ in the cytosol. Glutathione oxidoreductase (EC 1.8.1.7), no gene assigned.
- Reduced glutathione + H2O -> Cys Gly + L-Glutamate in the periplasm. Glutathione hydralase (periplasmic) (EC 3.4.19.13), no gene assigned.
- GTP + H2O -> 2-Amino-4-hydroxy-6-(erythro-1,2,3-trihydroxypropyl)dihydropteridine triphosphate + Formate + H+ in the cytosol. GTP cyclohydrolase I (EC 3.5.4.16), encoded by k141_4_264.
- 2-Amino-4-hydroxy-6-(erythro-1,2,3-trihydroxypropyl)dihydropteridine triphosphate + H2O -> Dihydroneopterin monophosphate + H+ + Diphosphate in the cytosol. Dihydroneopterin triphosphate pyrophosphatase (EC 3.6.1.67), encoded by k141_31_53 or k141_47_13 or k141_64_1.
- Dihydroneopterin monophosphate + H2O -> Dihydroneopterin + Phosphate in the cytosol. Dihydroneopterin monophosphate dephosphorylase (EC 3.6.1.-), encoded by k141_31_53 or k141_47_13 or k141_64_1.
- Dihydroneopterin <-> 6-hydroxymethyl dihydropterin + Glycolaldehyde in the cytosol. Dihydroneopterin aldolase reversible (EC 4.1.2.25), encoded by k141_64_110.
- 6-hydroxymethyl dihydropterin + ATP -> 6-hydroxymethyl-dihydropterin pyrophosphate + AMP + H+ in the cytosol. 6-hydroxymethyl-dihydropterin pyrophosphokinase (EC 2.7.6.3), encoded by k141_4_261 or k141_4_262.
- 4-Aminobenzoate + 6-hydroxymethyl-dihydropterin pyrophosphate -> Dihydropteroate + Diphosphate in the cytosol. Dihydropteroate synthase (EC 2.5.1.15), encoded by k141_4_262.
- ATP + Dihydropteroate + L-Glutamate -> ADP + 7,8-Dihydrofolate + H+ + Phosphate in the cytosol. Dihydrofolate synthase (EC 6.3.2.12, 6.3.2.17), encoded by k141_4_265 or k141_4_41.
- 7,8-Dihydrofolate + H+ + NADPH <-> NADP+ + 5,6,7,8-Tetrahydrofolate in the cytosol. Dihydrofolate reductase (EC 1.5.1.3), encoded by k141_4_262 or k141_68_108 or k141_86_75 or k141_86_76.
- GTP + 3 H2O -> 2,5-Diamino-6-(ribosylamino)-4-(3H)-pyrimidinone 5'-phosphate + Formate + 2 H+ + Diphosphate in the cytosol. GTP cyclohydrolase II (25drapp) (EC 3.5.4.25), encoded by k141_58_272.
- 2,5-Diamino-6-(ribosylamino)-4-(3H)-pyrimidinone 5'-phosphate + H2O + H+ -> 5-Amino-6-(5'-phosphoribosylamino)uracil + Ammonium in the cytosol. Diaminohydroxyphosphoribosylaminopryrimidine deaminase (25drapp) (EC 3.5.4.26), encoded by k141_58_270.
- 5-Amino-6-(5'-phosphoribosylamino)uracil + H+ + NADPH -> 5-Amino-6-(5'-phosphoribitylamino)uracil + NADP+ in the cytosol. 5-amino-6-(5-phosphoribosylamino)uracil reductase (EC 1.1.1.193), encoded by k141_58_270.
- 5-Amino-6-(5'-phosphoribitylamino)uracil + H2O -> 4-(1-D-Ribitylamino)-5-aminouracil + Phosphate in the cytosol. Pyrimidine phosphatase (EC 3.1.3.-, 3.1.3.104), encoded by k141_37_74 or (k141_58_271 and k141_58_273).
- ATP + GTP -> AMP + Guanosine 3'-diphosphate 5'-triphosphate + H+ in the cytosol. GTP diphosphokinase (EC 2.7.6.5), encoded by k141_86_84 or k141_99_62.
- Guanosine 3'-diphosphate 5'-triphosphate + H2O -> GTP + Diphosphate in the cytosol. Guanosine 3'-diphosphate 5'-triphosphate 3'-diphosphatase (EC 3.1.7.2), encoded by k141_86_84.
- 4-Methyl-5-(2-hydroxyethyl)-thiazole + ATP -> 4-Methyl-5-(2-phosphoethyl)-thiazole + ADP + H+ in the cytosol. Hydroxyethylthiazole kinase (EC 2.7.1.50), encoded by k141_22_2 or k141_22_3 or k141_42_18 or k141_4_48.
- 4-Amino-5-hydroxymethyl-2-methylpyrimidine + ATP -> 4-Amino-2-methyl-5-phosphomethylpyrimidine + ADP + H+ in the cytosol. Hydroxymethylpyrimidine kinase (ATP) (EC 2.7.1.49), encoded by k141_22_1.
- Chorismate <-> Isochorismate in the cytosol. Isochorismate synthase (EC 5.4.4.2), no gene assigned.
- H2O + Isochorismate -> 2,3-Dihydro-2,3-dihydroxybenzoate + Pyruvate in the cytosol. Isochorismatase (EC 3.3.2.1), no gene assigned.
- 2,3-Dihydro-2,3-dihydroxybenzoate + NAD+ <-> 2,3-Dihydroxybenzoate + H+ + NADH in the cytosol. 2,3-dihydro-2,3-dihydroxybenzoate dehydrogenase (EC 1.3.1.28), encoded by k141_4_62.
- 2,3-Dihydroxybenzoate + ATP + H+ -> (2,3-Dihydroxybenzoyl)adenylate + Diphosphate in the cytosol. 2,3-dihydroxybenzoate adenylate synthase (EC 2.7.7.58), encoded by k141_47_23.
- 3 (2,3-Dihydroxybenzoyl)adenylate + 3 L-seryl-AMP -> 6 AMP + Enterochelin + 10 H+ in the cytosol. Enterochelin synthase, no gene assigned.
- ATP + L-Threonine -> ADP + H+ + L-Threonine O-3-phosphate in the cytosol. L threonine kinase (EC 2.7.1.177), encoded by k141_25_22.
- H+ + L-Threonine O-3-phosphate -> D-1-Aminopropan-2-ol O-phosphate + CO2 in the cytosol. L threonine phosphate decarboxylase (EC 4.1.1.81), encoded by k141_67_87.
- 3-Methyl-2-oxobutanoate + H2O + 5,10-Methylenetetrahydrofolate -> 2-Dehydropantoate + 5,6,7,8-Tetrahydrofolate in the cytosol. 3-methyl-2-oxobutanoate hydroxymethyltransferase (EC 2.1.2.11), no gene assigned.
- 2-Dehydropantoate + H+ + NADPH -> NADP+ + (R)-Pantoate in the cytosol. 2-dehydropantoate 2-reductase (EC 1.1.1.169), encoded by k141_103_33 or k141_39_174.
- H2O + NAD+ -> AMP + 2 H+ + NMN in the cytosol. NAD diphosphatase (EC 3.6.1.22, 3.6.1.9), encoded by k141_39_168 or k141_58_150.
- ATP + H+ + NMN -> NAD+ + Diphosphate in the cytosol. Nicotinamide-nucleotide adenylyltransferase (EC 2.7.7.1, 2.7.7.18), encoded by k141_39_68.
- ATP + NAD+ -> ADP + H+ + NADP+ in the cytosol. NAD kinase (EC 2.7.1.23), encoded by k141_39_140.
- ATP + Deamino-NAD+ + Ammonium -> AMP + H+ + NAD+ + Diphosphate in the cytosol. NAD synthase (nh3) (EC 6.3.1.5, 6.3.5.1), encoded by k141_86_52.
- ATP + H2O + Nicotinate + 5-Phospho-alpha-D-ribose 1-diphosphate -> ADP + Nicotinate D-ribonucleotide + Phosphate + Diphosphate in the cytosol. Nicotinic acid mononucleotide pyrophosphorylase (EC 6.3.4.21), encoded by k141_58_8.
- Dihydroxyacetone phosphate + L-Glutamine + D-Ribulose 5-phosphate -> L-Glutamate + 3 H2O + H+ + Phosphate + Pyridoxal 5'-phosphate in the cytosol. PDBL_3, encoded by k141_31_33 and k141_31_34.
- ATP + L-Glutamate + TRNA (Glu) -> AMP + L-Glutamyl-tRNA(Glu) + Diphosphate in the cytosol. Glutamyl-tRNA synthetase (EC 6.1.1.17, 6.1.1.24), encoded by k141_106_25 or k141_67_99.
- L-Glutamyl-tRNA(Glu) + H+ + NADPH -> L-Glutamate 1-semialdehyde + NADP+ + TRNA (Glu) in the cytosol. Glutamyl-tRNA reductase (EC 1.2.1.70), no gene assigned.
- L-Glutamate 1-semialdehyde <-> 5-Amino-4-oxopentanoate in the cytosol. Glutamate-1-semialdehyde aminotransferase (EC 5.4.3.8), no gene assigned.
- 2 5-Amino-4-oxopentanoate -> 2 H2O + H+ + Porphobilinogen in the cytosol. Porphobilinogen synthase (EC 4.2.1.24), no gene assigned.
- H2O + 4 Porphobilinogen -> Hydroxymethylbilane + 4 Ammonium in the cytosol. Hydroxymethylbilane synthase (EC 2.5.1.61, 4.3.1.8), no gene assigned.
- Hydroxymethylbilane -> H2O + Uroporphyrinogen III in the cytosol. Uroporphyrinogen-III synthase (EC 4.2.1.75), encoded by k141_42_81.
- 2 S-Adenosyl-L-methionine + Uroporphyrinogen III -> 2 S-Adenosyl-L-homocysteine + Dihydrosirohydrochlorin + H+ in the cytosol. Uroporphyrinogen methyltransferase (EC 2.1.1.107), encoded by k141_42_39 or k141_42_81.
- Dihydrosirohydrochlorin + NAD+ -> H+ + NADH + Sirohydrochlorin in the cytosol. Sirohydrochlorin dehydrogenase (NAD) (EC 1.3.1.76), encoded by k141_42_39.
- Fe2+ + Sirohydrochlorin -> 3 H+ + Siroheme in the cytosol. Sirohydrochlorin ferrochelatase (EC 4.99.1.4), encoded by k141_42_39.
- 4 H+ + Uroporphyrinogen III -> 4 CO2 + Coproporphyrinogen III in the cytosol. Uroporphyrinogen decarboxylase (uroporphyrinogen III) (EC 4.1.1.37), no gene assigned.
- Coproporphyrinogen III + 2 H+ + O2 -> 2 CO2 + 2 H2O + Protoporphyrinogen IX in the cytosol. Coproporphyrinogen oxidase (O2 required) (EC 1.3.3.3), encoded by k141_103_79 or k141_86_82.
- 1.5 O2 + Protoporphyrinogen IX -> 3 H2O + Protoporphyrin in the cytosol. Protoporphyrinogen oxidase (aerobic) (EC 1.3.3.4), encoded by k141_103_72.
- Fe2+ + Protoporphyrin -> 2 H+ + Protoheme in the cytosol. Ferrochelatase (EC 4.99.1.1), no gene assigned.
- 2 S-Adenosyl-L-methionine + Coproporphyrinogen III -> 2 CO2 + 2 5'-Deoxyadenosine + 2 L-Methionine + Protoporphyrinogen IX in the cytosol. Oxygen Independent coproporphyrinogen-III oxidase (EC 1.3.98.3, 1.3.99.22), encoded by k141_103_79 or k141_86_82.
- Glyceraldehyde 3-phosphate + L-Glutamine + D-Ribulose 5-phosphate <-> L-Glutamate + 3 H2O + H+ + Phosphate + Pyridoxal 5'-phosphate in the cytosol. Pyridoxal 5-phosphate synthase (EC 4.3.3.6), encoded by k141_31_33 or (k141_31_33 and k141_31_34).
- D-Alanine + Pyridoxal 5'-phosphate -> Pyridoxamine 5'-phosphate + Pyruvate in the cytosol. D-alanine transaminase, encoded by k141_86_40.
- H2O + Pyridoxal 5'-phosphate -> Phosphate + Pyridoxal in the cytosol. Pyridoxal 5-phosphate phosphatase (EC 3.1.3.74), encoded by k141_103_210 or k141_58_5.
- ATP + Pyridoxal -> ADP + H+ + Pyridoxal 5'-phosphate in the cytosol. Pyridoxal kinase (EC 2.7.1.35), encoded by k141_39_28.
- Dihydroxyacetone phosphate + L-Glutamine + Alpha-D-Ribose 5-phosphate -> L-Glutamate + 3 H2O + H+ + Phosphate + Pyridoxal 5'-phosphate in the cytosol. PDBL_4, encoded by k141_31_33 and k141_31_34.
- ATP + H+ + L-Serine <-> Diphosphate + L-seryl-AMP in the cytosol. (L-seryl)adenylate synthase, encoded by k141_47_22.
- 2-Succinyl-6-hydroxy-2,4-cyclohexadiene-1-carboxylate -> H2O + O-Succinylbenzoate in the cytosol. O-succinylbenzoate-CoA synthase (EC 4.2.1.113), no gene assigned.
- ATP + CoA + O-Succinylbenzoate -> AMP + Diphosphate + O-Succinylbenzoyl-CoA in the cytosol. O-succinylbenzoate-CoA ligase (EC 6.2.1.26), encoded by k141_86_24.
- O-Succinylbenzoyl-CoA -> CoA + 1,4-Dihydroxy-2-naphthoate in the cytosol. Naphthoate synthase (EC 4.1.3.36), no gene assigned.
- S-Adenosyl-L-methionine + NADPH + L-Tyrosine -> P-Cresol + 5'-Deoxyadenosine + Dehydroglycine + H+ + L-Methionine + NADP+ in the cytosol. Tyrosine lyase (EC 4.1.99.19), encoded by k141_68_23.
- 4-amino-4-deoxychorismate -> 4-Aminobenzoate + H+ + Pyruvate in the cytosol. 4-aminobenzoate synthase (EC 4.1.3.38), no gene assigned.

Genes: k141_42_91, k141_103_192, k141_42_73, k141_42_75, k141_86_40, k141_86_54, k141_67_1, k141_58_270, k141_21_6, k141_42_108, k141_86_28, k141_4_48, k141_58_12, k141_103_79, k141_86_82, k141_58_272, k141_4_62, k141_47_23, k141_4_262, k141_68_108, k141_86_75, k141_86_76, k141_4_265, k141_4_41, k141_64_110, k141_39_143, k141_62_61, k141_62_62, k141_31_53, k141_47_13, k141_64_1, k141_67_165, k141_103_33, k141_39_174, k141_67_16, k141_103_285, k141_39_142, k141_4_164, k141_39_185, k141_39_159, k141_58_286, k141_86_64, k141_37_14, k141_86_84, k141_106_25, k141_67_99, k141_67_14, k141_4_264, k141_99_62, k141_22_2, k141_22_3, k141_42_18, k141_22_1, k141_4_261, k141_103_210, k141_68_37, k141_25_22, k141_103_59, k141_85_9, k141_37_103, k141_39_168, k141_58_150, k141_39_140, k141_86_52, k141_58_8, k141_39_68, k141_42_107, k141_67_119, k141_64_31, k141_64_32, k141_59_6, k141_21_7, k141_31_33, k141_31_34, k141_50_3, k141_58_5, k141_67_120, k141_37_74, k141_58_271, k141_58_273, k141_63_78, k141_103_322, k141_103_112, k141_103_72, k141_39_121, k141_39_28, k141_31_44, k141_47_22, k141_42_39, k141_86_24, k141_4_133, k141_67_87, k141_39_189, k141_84_60, k141_68_23, k141_68_21, k141_68_24, k141_68_25, k141_42_81

Subsystem: Cofactor and Prosthetic Group Biosynthesis